Transport, extracellular in Eubacterium rectale ERR1022399
Subsystem of AGORA2 Eubacterium rectale ERR1022399, a genome-scale metabolic model of Eubacterium rectale ERR1022399, version 2.01. It holds 132 reactions and 74 genes.

reaction | equation | compartment | EC | gene rule | PMID
4ABZt2: 4-aminobenzoic acid transport via proton symport | 4-Aminobenzoate [extracellular space] + H+ [extracellular space] → 4-Aminobenzoate [cytosol] + H+ [cytosol] | several | - | - | -
ABUTt2r: Transport of 4-Aminobutyrate  via Proton Symport, Reversible | 4-Aminobutanoate [extracellular space] + H+ [extracellular space] ⇌ 4-Aminobutanoate [cytosol] + H+ [cytosol] | several | - | - | -
ACGApts: N-Acetyl-D-glucosamine transport via PEP:Pyr PTS | N-acetyl-D-glucosamine [extracellular space] + Phosphoenolpyruvate [cytosol] → N-acetyl-D-glucosamine 6-phosphate(2-) [cytosol] + Pyruvate [cytosol] | several | 2.7.1.69 | ERR1022399.contigs.RAST.CDS.2092 and unknown gene and ERR1022399.contigs.RAST.CDS.2092 and ERR1022399.contigs.RAST.CDS.1106 | -
ACtr: acetate transporter | Acetate [extracellular space] ⇌ Acetate [cytosol] | several | - | - | -
ADEt2: adenine transport in via proton symport | Adenine [extracellular space] + H+ [extracellular space] → Adenine [cytosol] + H+ [cytosol] | several | - | - | -
ADOCBLabc: Adenosylcobalamin transport via ABC system | Adenosylcobalamin [extracellular space] + ATP [cytosol] + H2O [cytosol] → Adenosylcobalamin [cytosol] + ADP [cytosol] + H+ [cytosol] + phosphate [cytosol] | several | - | ERR1022399.contigs.RAST.CDS.2274 and ERR1022399.contigs.RAST.CDS.2273 and ERR1022399.contigs.RAST.CDS.2275 | -
ALAASPabc: L-alanyl-L-aspartate transport via ABC system | L-alanyl-L-aspartate [extracellular space] + ATP [cytosol] + H2O [cytosol] → ADP [cytosol] + L-alanyl-L-aspartate [cytosol] + H+ [cytosol] + phosphate [cytosol] | several | - | ERR1022399.contigs.RAST.CDS.2053 or ERR1022399.contigs.RAST.CDS.2055 or ERR1022399.contigs.RAST.CDS.2054 or ERR1022399.contigs.RAST.CDS.846 or (ERR1022399.contigs.RAST.CDS.849 or ERR1022399.contigs.RAST.CDS.2052) | -
ALAGLNabc: L-alanyl-L-glutamine transport via ABC system | L-alanyl-L-glutamine [extracellular space] + ATP [cytosol] + H2O [cytosol] → ADP [cytosol] + L-alanyl-L-glutamine [cytosol] + H+ [cytosol] + phosphate [cytosol] | several | - | ERR1022399.contigs.RAST.CDS.2053 or ERR1022399.contigs.RAST.CDS.2055 or ERR1022399.contigs.RAST.CDS.2054 or ERR1022399.contigs.RAST.CDS.846 or (ERR1022399.contigs.RAST.CDS.2052 or ERR1022399.contigs.RAST.CDS.849) | -
ALAGLUabc: L-alanyl-L-glutamate transport via ABC system | L-alanyl-L-glutamate [extracellular space] + ATP [cytosol] + H2O [cytosol] → ADP [cytosol] + L-alanyl-L-glutamate [cytosol] + H+ [cytosol] + phosphate [cytosol] | several | - | ERR1022399.contigs.RAST.CDS.2053 or ERR1022399.contigs.RAST.CDS.2055 or ERR1022399.contigs.RAST.CDS.2054 or ERR1022399.contigs.RAST.CDS.846 or (ERR1022399.contigs.RAST.CDS.849 or ERR1022399.contigs.RAST.CDS.2052) | -
ALAGLYabc: L-alanylglycine transport via ABC system | L-alanylglycine [extracellular space] + ATP [cytosol] + H2O [cytosol] → ADP [cytosol] + L-alanylglycine [cytosol] + H+ [cytosol] + phosphate [cytosol] | several | - | ERR1022399.contigs.RAST.CDS.2053 or ERR1022399.contigs.RAST.CDS.2055 or ERR1022399.contigs.RAST.CDS.2054 or ERR1022399.contigs.RAST.CDS.846 or (ERR1022399.contigs.RAST.CDS.2052 or ERR1022399.contigs.RAST.CDS.849) | -
ALAHISabc: L-alanyl-L-histidine transport via ABC system | L-alanyl-L-histidine [extracellular space] + ATP [cytosol] + H2O [cytosol] → ADP [cytosol] + L-alanyl-L-histidine [cytosol] + H+ [cytosol] + phosphate [cytosol] | several | - | ERR1022399.contigs.RAST.CDS.2053 or ERR1022399.contigs.RAST.CDS.2055 or ERR1022399.contigs.RAST.CDS.2054 or ERR1022399.contigs.RAST.CDS.846 or (ERR1022399.contigs.RAST.CDS.849 or ERR1022399.contigs.RAST.CDS.2052) | -
ALALEUabc: L-alanyl-L-leucine transport via ABC system | L-alanyl-L-leucine [extracellular space] + ATP [cytosol] + H2O [cytosol] → ADP [cytosol] + L-alanyl-L-leucine [cytosol] + H+ [cytosol] + phosphate [cytosol] | several | - | ERR1022399.contigs.RAST.CDS.2053 or ERR1022399.contigs.RAST.CDS.2055 or ERR1022399.contigs.RAST.CDS.2054 or ERR1022399.contigs.RAST.CDS.846 or (ERR1022399.contigs.RAST.CDS.849 or ERR1022399.contigs.RAST.CDS.2052) | -
ALATHRabc: L-alanyl-L-threonine transport via ABC system | L-alanyl-L-threonine [extracellular space] + ATP [cytosol] + H2O [cytosol] → ADP [cytosol] + L-alanyl-L-threonine [cytosol] + H+ [cytosol] + phosphate [cytosol] | several | - | ERR1022399.contigs.RAST.CDS.2053 or ERR1022399.contigs.RAST.CDS.2055 or ERR1022399.contigs.RAST.CDS.2054 or ERR1022399.contigs.RAST.CDS.846 or (ERR1022399.contigs.RAST.CDS.849 or ERR1022399.contigs.RAST.CDS.2052) | -
ALAt2r: L-Alanine Reversible Transport via Proton Symport | L-alanine [extracellular space] + H+ [extracellular space] ⇌ L-alanine [cytosol] + H+ [cytosol] | several | - | ERR1022399.contigs.RAST.CDS.1437 | -
ARBTpts: arbutin transport via PEP:Pyr PTS | Arbutin [extracellular space] + Phosphoenolpyruvate [cytosol] → Arbutin 6-phosphate [cytosol] + Pyruvate [cytosol] | several | - | ERR1022399.contigs.RAST.CDS.1106 and unknown genes | -
ARBabc: L-arabinose transport via ABC system | L-arabinose [extracellular space] + ATP [cytosol] + H2O [cytosol] → ADP [cytosol] + L-arabinose [cytosol] + H+ [cytosol] + phosphate [cytosol] | several | 3.6.3.17 | ((ERR1022399.contigs.RAST.CDS.226 or ERR1022399.contigs.RAST.CDS.1811) and (ERR1022399.contigs.RAST.CDS.224 or ERR1022399.contigs.RAST.CDS.1809) and (ERR1022399.contigs.RAST.CDS.225 or ERR1022399.contigs.RAST.CDS.1810 or ERR1022399.contigs.RAST.CDS.148)) or ERR1022399.contigs.RAST.CDS.1980 or unknown genes and ERR1022399.contigs.RAST.CDS.2644) | -
ASNt2r: L-asparagine reversible transport via proton symport | L-asparagine [extracellular space] + H+ [extracellular space] ⇌ L-asparagine [cytosol] + H+ [cytosol] | several | - | - | -
ASPt2r: L-aspartate reversible transport via proton symport | L-aspartate [extracellular space] + H+ [extracellular space] ⇌ L-aspartate [cytosol] + H+ [cytosol] | several | - | - | -
BTNabc: Biotin transport via ABC system | ATP [cytosol] + Biotin [extracellular space] + H2O [cytosol] → ADP [cytosol] + Biotin [cytosol] + H+ [cytosol] + phosphate [cytosol] | several | - | ERR1022399.contigs.RAST.CDS.2023 or ERR1022399.contigs.RAST.CDS.2169 | -
BUTt2r: Butyrate Transport via Proton Symport, Reversible | Butyrate [extracellular space] + H+ [extracellular space] ⇌ Butyrate [cytosol] + H+ [cytosol] | several | - | - | -
CAt4i: Calcium transport via proton antiport, irreversible | calcium(2+) [extracellular space] + H+ [cytosol] → calcium(2+) [cytosol] + H+ [extracellular space] | several | - | - | -
CBL1abc: Cob(1)alamin transport via ABC system | ATP [cytosol] + Cob(I)alamin [extracellular space] + H2O [cytosol] → ADP [cytosol] + Cob(I)alamin [cytosol] + H+ [cytosol] + phosphate [cytosol] | several | 3.6.3.33 | ERR1022399.contigs.RAST.CDS.2274 and unknown gene and ERR1022399.contigs.RAST.CDS.2275 and ERR1022399.contigs.RAST.CDS.2273 | -
CBL2abc: Cob(II)alamin transport via ABC system | ATP [cytosol] + Cob(II)alamin [extracellular space] + H2O [cytosol] → ADP [cytosol] + Cob(II)alamin [cytosol] + H+ [cytosol] + phosphate [cytosol] | several | - | ERR1022399.contigs.RAST.CDS.2273 and ERR1022399.contigs.RAST.CDS.2275 and ERR1022399.contigs.RAST.CDS.2274 | -
CD2abc1: cadmium transport out via ABC system | ATP [cytosol] + Cadmium [cytosol] + H2O [cytosol] → ADP [cytosol] + Cadmium [extracellular space] + H+ [cytosol] + phosphate [cytosol] | several | 3.6.3.3, 3.6.3.46 | ERR1022399.contigs.RAST.CDS.1081 or ERR1022399.contigs.RAST.CDS.65 or ERR1022399.contigs.RAST.CDS.122 or ERR1022399.contigs.RAST.CDS.1861 | -
CELBpts: cellobiose transport via PEPPyr PTS | cellobiose [extracellular space] + Phosphoenolpyruvate [cytosol] → 6-Phospho-beta-D-glucosyl-(1,4)-D-glucose [cytosol] + Pyruvate [cytosol] | several | - | (ERR1022399.contigs.RAST.CDS.1652 and ERR1022399.contigs.RAST.CDS.1653) or ERR1022399.contigs.RAST.CDS.1654 | -
CGLYabc: L-cysteinylglycine transport via ABC system | ATP [cytosol] + L-cysteinylglycine [extracellular space] + H2O [cytosol] → ADP [cytosol] + L-cysteinylglycine [cytosol] + H+ [cytosol] + phosphate [cytosol] | several | - | ERR1022399.contigs.RAST.CDS.2053 or ERR1022399.contigs.RAST.CDS.2055 or ERR1022399.contigs.RAST.CDS.2054 or ERR1022399.contigs.RAST.CDS.846 or (ERR1022399.contigs.RAST.CDS.849 or ERR1022399.contigs.RAST.CDS.2052) | -
CO2t: CO2 Transporter via Diffusion | CO2 [extracellular space] ⇌ CO2 [cytosol] | several | - | - | -
COBALTt5: cobalt transport in/out via permease (no H+) | Co2+ [cytosol] ⇌ Co2+ [extracellular space] | several | - | ERR1022399.contigs.RAST.CDS.1698 | -
CRO4t3: chromate transport out via proton antiport | chromate [cytosol] + H+ [extracellular space] ⇌ chromate [extracellular space] + H+ [cytosol] | several | - | ERR1022399.contigs.RAST.CDS.3 or ERR1022399.contigs.RAST.CDS.2 | -
CYSt2r: L-cysteine reversible transport via proton symport | L-cysteine [extracellular space] + H+ [extracellular space] ⇌ L-cysteine [cytosol] + H+ [cytosol] | several | - | - | -
DALAt2r: D-Alanine Transport via Proton Symport | D-alanine [extracellular space] + H+ [extracellular space] ⇌ D-alanine [cytosol] + H+ [cytosol] | several | - | ERR1022399.contigs.RAST.CDS.1437 | -
DAPabc: M-diaminopimelic acid ABC transport | meso-2,6-Diaminoheptanedioate [extracellular space] + ATP [cytosol] + H2O [cytosol] → meso-2,6-Diaminoheptanedioate [cytosol] + ADP [cytosol] + H+ [cytosol] + phosphate [cytosol] | several | - | - | -
DDCAt: Fatty acid (dodecanoate) transport via facilitated irreversible diffusion | laurate [extracellular space] ⇌ laurate [cytosol] | several | - | - | -
DRIBabc: Deoxyribose transport via ABC system | ATP [cytosol] + 2-deoxy-D-ribose [extracellular space] + H2O [cytosol] → ADP [cytosol] + 2-deoxy-D-ribose [cytosol] + H+ [cytosol] + phosphate [cytosol] | several | - | ERR1022399.contigs.RAST.CDS.163 and ERR1022399.contigs.RAST.CDS.162 and unknown genes | -
D_LACt2: D-Lactate Transport via Proton Symport | H+ [extracellular space] + D-lactate [extracellular space] ⇌ H+ [cytosol] + D-lactate [cytosol] | several | - | - | -
FE2abc: iron (II) transport via ABC system | ATP [cytosol] + Fe2+ [extracellular space] + H2O [cytosol] → ADP [cytosol] + Fe2+ [cytosol] + H+ [cytosol] + phosphate [cytosol] | several | - | ERR1022399.contigs.RAST.CDS.1361 or ERR1022399.contigs.RAST.CDS.2223 | -
FE3abc: iron (III) transport via ABC system | ATP [cytosol] + Fe3+ [extracellular space] + H2O [cytosol] → ADP [cytosol] + Fe3+ [cytosol] + H+ [cytosol] + phosphate [cytosol] | several | 3.6.3.30 | - | -
FOLt: Folate Transport via Proton Symport | Folate [extracellular space] + H+ [extracellular space] ⇌ Folate [cytosol] + H+ [cytosol] | several | - | - | -
FORt: formate transport via diffusion | Formate [extracellular space] ⇌ Formate [cytosol] | several | - | - | -
FRUpts: D-fructose transport via PEP:Pyr PTS | D-Fructose [extracellular space] + Phosphoenolpyruvate [cytosol] → D-Fructose 1-phosphate [cytosol] + Pyruvate [cytosol] | several | - | ERR1022399.contigs.RAST.CDS.1279 and ERR1022399.contigs.RAST.CDS.1106 and ERR1022399.contigs.RAST.CDS.1279 and ERR1022399.contigs.RAST.CDS.1279 and unknown gene | -
FUMt2: fumarate irreversible transport via symport | Fumarate [extracellular space] + H+ [extracellular space] → Fumarate [cytosol] + H+ [cytosol] | several | - | - | -
GALTpts: Galactitol transport via PEP:Pyr PTS | galactitol [extracellular space] + Phosphoenolpyruvate [cytosol] → Galactitol 1-phosphate [cytosol] + Pyruvate [cytosol] | several | - | unknown genes and ERR1022399.contigs.RAST.CDS.1106 and unknown gene | -
GALabc: D-galactose transport via ABC system | ATP [cytosol] + D-Galactose [extracellular space] + H2O [cytosol] → ADP [cytosol] + D-Galactose [cytosol] + H+ [cytosol] + phosphate [cytosol] | several | 3.6.3.17 | ERR1022399.contigs.RAST.CDS.1802 and ERR1022399.contigs.RAST.CDS.1803 and ERR1022399.contigs.RAST.CDS.1807 | -
GAMpts: D-glucosamine transport via PEP:Pyr PTS | D-Glucosamine [extracellular space] + Phosphoenolpyruvate [cytosol] → D-Glucosamine 6-phosphate [cytosol] + Pyruvate [cytosol] | several | - | ERR1022399.contigs.RAST.CDS.1106 and unknown gene | -
GLCabc: D-glucose transport via ABC system | ATP [cytosol] + D-glucose [extracellular space] + H2O [cytosol] → ADP [cytosol] + D-glucose [cytosol] + H+ [cytosol] + phosphate [cytosol] | several | 3.6.3.17 | ((ERR1022399.contigs.RAST.CDS.1811 or ERR1022399.contigs.RAST.CDS.226) and (ERR1022399.contigs.RAST.CDS.225 or ERR1022399.contigs.RAST.CDS.1810 or ERR1022399.contigs.RAST.CDS.148) and (ERR1022399.contigs.RAST.CDS.1809 or ERR1022399.contigs.RAST.CDS.224)) or ERR1022399.contigs.RAST.CDS.1980 | -
GLCpts: D-glucose transport via PEP:Pyr PTS | D-glucose [extracellular space] + Phosphoenolpyruvate [cytosol] → D-Glucose 6-phosphate [cytosol] + Pyruvate [cytosol] | several | - | (ERR1022399.contigs.RAST.CDS.2093 and unknown genes and ERR1022399.contigs.RAST.CDS.2093 and ERR1022399.contigs.RAST.CDS.1106) or (ERR1022399.contigs.RAST.CDS.1444 and ERR1022399.contigs.RAST.CDS.1444) | -
GLNt2r: L-glutamine reversible transport via proton symport | L-glutamine [extracellular space] + H+ [extracellular space] ⇌ L-glutamine [cytosol] + H+ [cytosol] | several | - | - | -
GLUt2r: L-glutamate transport via proton symport, reversible | L-glutamate [extracellular space] + H+ [extracellular space] ⇌ L-glutamate [cytosol] + H+ [cytosol] | several | - | - | -
GLYASNabc: Glycyl-L-asparagine transport via ABC system | ATP [cytosol] + Glycyl-L-asparagine [extracellular space] + H2O [cytosol] → ADP [cytosol] + Glycyl-L-asparagine [cytosol] + H+ [cytosol] + phosphate [cytosol] | several | - | ERR1022399.contigs.RAST.CDS.2053 or ERR1022399.contigs.RAST.CDS.2055 or ERR1022399.contigs.RAST.CDS.2054 or ERR1022399.contigs.RAST.CDS.846 or (ERR1022399.contigs.RAST.CDS.849 or ERR1022399.contigs.RAST.CDS.2052) | -
GLYASPabc: Glycyl-L-aspartate transport via ABC system | ATP [cytosol] + Glycyl-L-aspartate [extracellular space] + H2O [cytosol] → ADP [cytosol] + Glycyl-L-aspartate [cytosol] + H+ [cytosol] + phosphate [cytosol] | several | - | ERR1022399.contigs.RAST.CDS.2053 or ERR1022399.contigs.RAST.CDS.2055 or ERR1022399.contigs.RAST.CDS.2054 or ERR1022399.contigs.RAST.CDS.846 or (ERR1022399.contigs.RAST.CDS.2052 or ERR1022399.contigs.RAST.CDS.849) | -
GLYCYSabc: Gly-Cys ABC transporter | ATP [cytosol] + Gly-Cys [extracellular space] + H2O [cytosol] → ADP [cytosol] + Gly-Cys [cytosol] + H+ [cytosol] + phosphate [cytosol] | several | - | ERR1022399.contigs.RAST.CDS.2053 or ERR1022399.contigs.RAST.CDS.2055 or ERR1022399.contigs.RAST.CDS.2054 or ERR1022399.contigs.RAST.CDS.846 or (ERR1022399.contigs.RAST.CDS.2052 or ERR1022399.contigs.RAST.CDS.849) | -
GLYGLNabc: Glycyl-L-glutamine transport via ABC system | ATP [cytosol] + Glycyl-L-glutamine [extracellular space] + H2O [cytosol] → ADP [cytosol] + Glycyl-L-glutamine [cytosol] + H+ [cytosol] + phosphate [cytosol] | several | - | ERR1022399.contigs.RAST.CDS.2053 or ERR1022399.contigs.RAST.CDS.2055 or ERR1022399.contigs.RAST.CDS.2054 or ERR1022399.contigs.RAST.CDS.846 or (ERR1022399.contigs.RAST.CDS.2052 or ERR1022399.contigs.RAST.CDS.849) | -
GLYGLUabc: Glycyl-L-glutamate transport via ABC system | ATP [cytosol] + Glycyl-L-glutamate [extracellular space] + H2O [cytosol] → ADP [cytosol] + Glycyl-L-glutamate [cytosol] + H+ [cytosol] + phosphate [cytosol] | several | - | ERR1022399.contigs.RAST.CDS.2053 or ERR1022399.contigs.RAST.CDS.2055 or ERR1022399.contigs.RAST.CDS.2054 or ERR1022399.contigs.RAST.CDS.846 or (ERR1022399.contigs.RAST.CDS.2052 or ERR1022399.contigs.RAST.CDS.849) | -
GLYLEUPEPT1tc: Transport of Glycylleucine by the Apical Pept1 Amino Acid Transporters | Glycylleucine [extracellular space] + H+ [extracellular space] → Glycylleucine [cytosol] + H+ [cytosol] | several | - | ERR1022399.contigs.RAST.CDS.2053 or ERR1022399.contigs.RAST.CDS.2055 or ERR1022399.contigs.RAST.CDS.2054 or ERR1022399.contigs.RAST.CDS.846 or (ERR1022399.contigs.RAST.CDS.849 or ERR1022399.contigs.RAST.CDS.2052) | -
GLYMETabc: Glycyl-L-methionine transport via ABC system | ATP [cytosol] + Glycyl-L-methionine [extracellular space] + H2O [cytosol] → ADP [cytosol] + Glycyl-L-methionine [cytosol] + H+ [cytosol] + phosphate [cytosol] | several | - | ERR1022399.contigs.RAST.CDS.2053 or ERR1022399.contigs.RAST.CDS.2055 or ERR1022399.contigs.RAST.CDS.2054 or ERR1022399.contigs.RAST.CDS.846 or (ERR1022399.contigs.RAST.CDS.849 or ERR1022399.contigs.RAST.CDS.2052) | -
GLYPHEabc: Glycyl-L-phenylalanine transport via ABC system | ATP [cytosol] + Glycylphenylalanine [extracellular space] + H2O [cytosol] → ADP [cytosol] + Glycylphenylalanine [cytosol] + H+ [cytosol] + phosphate [cytosol] | several | - | ERR1022399.contigs.RAST.CDS.2053 or ERR1022399.contigs.RAST.CDS.2055 or ERR1022399.contigs.RAST.CDS.2054 or ERR1022399.contigs.RAST.CDS.846 or (ERR1022399.contigs.RAST.CDS.2052 or ERR1022399.contigs.RAST.CDS.849) | -
GLYPROabc: Glycyl-L-proline transport via ABC system | ATP [cytosol] + Glycylproline [extracellular space] + H2O [cytosol] → ADP [cytosol] + Glycylproline [cytosol] + H+ [cytosol] + phosphate [cytosol] | several | - | ERR1022399.contigs.RAST.CDS.2053 or ERR1022399.contigs.RAST.CDS.2055 or ERR1022399.contigs.RAST.CDS.2054 or ERR1022399.contigs.RAST.CDS.846 or (ERR1022399.contigs.RAST.CDS.849 or ERR1022399.contigs.RAST.CDS.2052) | -
GLYTYRabc: Glycyl-L-tyrosine transport via ABC system | ATP [cytosol] + Glycyl-L-tyrosine [extracellular space] + H2O [cytosol] → ADP [cytosol] + Glycyl-L-tyrosine [cytosol] + H+ [cytosol] + phosphate [cytosol] | several | - | ERR1022399.contigs.RAST.CDS.2053 or ERR1022399.contigs.RAST.CDS.2055 or ERR1022399.contigs.RAST.CDS.2054 or ERR1022399.contigs.RAST.CDS.846 or (ERR1022399.contigs.RAST.CDS.849 or ERR1022399.contigs.RAST.CDS.2052) | -
GLYt2: glycine transport in via proton symport | Glycine [extracellular space] + H+ [extracellular space] → Glycine [cytosol] + H+ [cytosol] | several | - | - | -
GLYt4r: glycine reversible transport via sodium symport | Glycine [extracellular space] + Sodium [extracellular space] ⇌ Glycine [cytosol] + Sodium [cytosol] | several | - | ERR1022399.contigs.RAST.CDS.2133 | -
GUAt2: guanine transport in via proton symport | Guanine [extracellular space] + H+ [extracellular space] → Guanine [cytosol] + H+ [cytosol] | several | - | - | -
H2Ot: H2O Transport via Diffusion | H2O [extracellular space] ⇌ H2O [cytosol] | several | - | - | -
H2td: hydrogen transport | Hydrogen [cytosol] ⇌ Hydrogen [extracellular space] | several | - | - | -
HEMEti: Heme transport via ABC system | ATP [cytosol] + H2O [cytosol] + Protoheme [extracellular space] → ADP [cytosol] + H+ [cytosol] + Protoheme [cytosol] + phosphate [cytosol] | several | 3.6.3.41 | - | -
HG2abc: Mercury (Hg+2) ABC transporter | ATP [cytosol] + H2O [cytosol] + Hg2+ [cytosol] → ADP [cytosol] + H+ [cytosol] + Hg2+ [extracellular space] + phosphate [cytosol] | several | - | ERR1022399.contigs.RAST.CDS.1081 or ERR1022399.contigs.RAST.CDS.1861 or ERR1022399.contigs.RAST.CDS.122 or ERR1022399.contigs.RAST.CDS.65 | -
HISt2r: L-histidine reversible transport via proton symport | H+ [extracellular space] + L-histidine [extracellular space] ⇌ H+ [cytosol] + L-histidine [cytosol] | several | - | - | -
HYXNt: Hypoxanthine Transport | Hypoxanthine [extracellular space] ⇌ Hypoxanthine [cytosol] | several | - | ERR1022399.contigs.RAST.CDS.799 | -
ILEt2r: L-isoleucine reversible transport via proton symport | H+ [extracellular space] + L-isoleucine [extracellular space] ⇌ H+ [cytosol] + L-isoleucine [cytosol] | several | - | - | -
INULINabc: Inulin import through ABC transport system | ATP [cytosol] + H2O [cytosol] + Chicory inulin [extracellular space] → ADP [cytosol] + H+ [cytosol] + Chicory inulin [cytosol] + phosphate [cytosol] | several | - | - | -
LEUt2r: L-leucine reversible transport via proton symport | H+ [extracellular space] + L-leucine [extracellular space] ⇌ H+ [cytosol] + L-leucine [cytosol] | several | - | - | -
LYSt2r: L-lysine reversible transport via proton symport | H+ [extracellular space] + L-lysine [extracellular space] ⇌ H+ [cytosol] + L-lysine [cytosol] | several | - | - | -
L_LACt2r: L-Lactate Reversible Transport via Proton Symport | H+ [extracellular space] + L-lactate [extracellular space] ⇌ H+ [cytosol] + L-lactate [cytosol] | several | - | - | -
MALTHXabc: maltohexaose transport via ABC system | ATP [cytosol] + H2O [cytosol] + Maltohexaose [extracellular space] → ADP [cytosol] + H+ [cytosol] + Maltohexaose [cytosol] + phosphate [cytosol] | several | - | ERR1022399.contigs.RAST.CDS.1845 or ERR1022399.contigs.RAST.CDS.1846 or ERR1022399.contigs.RAST.CDS.1844 | -
MALTTRabc: Maltotriose transport via ABC system | ATP [cytosol] + H2O [cytosol] + maltotriose [extracellular space] → ADP [cytosol] + H+ [cytosol] + maltotriose [cytosol] + phosphate [cytosol] | several | 3.6.3 | unknown gene and ERR1022399.contigs.RAST.CDS.1845 and ERR1022399.contigs.RAST.CDS.1846 and ERR1022399.contigs.RAST.CDS.1844 | -
MALTabc: maltose transport via ABC system | ATP [cytosol] + H2O [cytosol] + Maltose [extracellular space] → ADP [cytosol] + H+ [cytosol] + Maltose [cytosol] + phosphate [cytosol] | several | 3.6.3.19 | ((ERR1022399.contigs.RAST.CDS.1809 or ERR1022399.contigs.RAST.CDS.224) and (ERR1022399.contigs.RAST.CDS.148 or ERR1022399.contigs.RAST.CDS.1810 or ERR1022399.contigs.RAST.CDS.225) and (ERR1022399.contigs.RAST.CDS.1811 or ERR1022399.contigs.RAST.CDS.226)) or ERR1022399.contigs.RAST.CDS.1980 or (ERR1022399.contigs.RAST.CDS.1845 and ERR1022399.contigs.RAST.CDS.1846 and ERR1022399.contigs.RAST.CDS.1844) | -
MALTpts: maltose transport via PEP:Pyr PTS | Maltose [extracellular space] + Phosphoenolpyruvate [cytosol] → Maltose 6-phosphate [cytosol] + Pyruvate [cytosol] | several | - | unknown gene and ERR1022399.contigs.RAST.CDS.1444 and ERR1022399.contigs.RAST.CDS.1106 and ERR1022399.contigs.RAST.CDS.1444 | -
MANTRabc: mannotriose transport via ABC transporter | ATP [cytosol] + H2O [cytosol] + mannotriose (beta-1,4) [extracellular space] → ADP [cytosol] + H+ [cytosol] + mannotriose (beta-1,4) [cytosol] + phosphate [cytosol] | several | - | - | -
MANpts: D-mannose transport via PEP:Pyr PTS | D-Mannose [extracellular space] + Phosphoenolpyruvate [cytosol] → D-Mannose 6-phosphate [cytosol] + Pyruvate [cytosol] | several | - | unknown genes and ERR1022399.contigs.RAST.CDS.1106 | -
MELIBabc: melibiose transport via ABC system (import) | ATP [cytosol] + H2O [cytosol] + Melibiose [extracellular space] → ADP [cytosol] + H+ [cytosol] + Melibiose [cytosol] + phosphate [cytosol] | several | - | - | -
MELIBt2r: Melibiose transport in via symport, reversible | H+ [extracellular space] + Melibiose [extracellular space] ⇌ H+ [cytosol] + Melibiose [cytosol] | several | - | ERR1022399.contigs.RAST.CDS.2624 | -
METALAabc: L-methionyl-L-alanine transport via ABC system | ATP [cytosol] + H2O [cytosol] + L-methionyl-L-alanine [extracellular space] → ADP [cytosol] + H+ [cytosol] + L-methionyl-L-alanine [cytosol] + phosphate [cytosol] | several | - | ERR1022399.contigs.RAST.CDS.2053 or ERR1022399.contigs.RAST.CDS.2055 or ERR1022399.contigs.RAST.CDS.2054 or ERR1022399.contigs.RAST.CDS.846 or (ERR1022399.contigs.RAST.CDS.2052 or ERR1022399.contigs.RAST.CDS.849) | -
METt2r: L-methionine reversible transport via proton symport | H+ [extracellular space] + L-methionine [extracellular space] ⇌ H+ [cytosol] + L-methionine [cytosol] | several | - | - | -
MK7te: Menaquinone secretion (menaquinone 7) | Menaquinone 7 [extracellular space] → Menaquinone 7 [cytosol] | several | - | - | -
MNLpts: mannitol transport via PEP:Pyr PTS | D-Mannitol [extracellular space] + Phosphoenolpyruvate [cytosol] → D-Mannitol 1-phosphate [cytosol] + Pyruvate [cytosol] | several | - | ERR1022399.contigs.RAST.CDS.1106 and unknown genes | -
MNt2: manganese transport in via proton symport | H+ [extracellular space] + Mn2+ [extracellular space] → H+ [cytosol] + Mn2+ [cytosol] | several | - | - | -
NACt2r: Nicotinic acid transport by proton symport reversible | H+ [cytosol] + Nicotinate [cytosol] ⇌ H+ [extracellular space] + Nicotinate [extracellular space] | several | - | - | -
NAt3_1: Sodium Proton Antiporter (H:Na Is 1:1) | H+ [extracellular space] + Sodium [cytosol] ⇌ H+ [cytosol] + Sodium [extracellular space] | several | - | ERR1022399.contigs.RAST.CDS.198 or (unknown gene and ERR1022399.contigs.RAST.CDS.198) | -
NH4tb: Transport of Ammonium ion | Ammonium [extracellular space] ⇌ Ammonium [cytosol] | several | 3.2.1.18 | - | -
O2t5i: O2 transport in via diffusion | O2 [extracellular space] → O2 [cytosol] | several | - | - | -
OCDCAt2: Octadecanoate transport via proton symport | H+ [extracellular space] + octadecanoate (n-C18:0) [extracellular space] → H+ [cytosol] + octadecanoate (n-C18:0) [cytosol] | several | - | - | -
PBt: Lead (Pb+2) ABC transporter | ATP [cytosol] + H2O [cytosol] + Lead [cytosol] → ADP [cytosol] + H+ [cytosol] + Lead [extracellular space] + phosphate [cytosol] | several | - | ERR1022399.contigs.RAST.CDS.1861 or ERR1022399.contigs.RAST.CDS.122 or ERR1022399.contigs.RAST.CDS.65 or ERR1022399.contigs.RAST.CDS.1081 | -
PHEt2r: L-phenylalanine reversible transport via proton symport | H+ [extracellular space] + L-phenylalanine [extracellular space] ⇌ H+ [cytosol] + L-phenylalanine [cytosol] | several | - | - | -
PIabc: phosphate transport via ABC system | ATP [cytosol] + H2O [cytosol] + phosphate [extracellular space] → ADP [cytosol] + H+ [cytosol] + 2 phosphate [cytosol] | several | 3.6.3.27 | ERR1022399.contigs.RAST.CDS.2453 and ERR1022399.contigs.RAST.CDS.2452 and ERR1022399.contigs.RAST.CDS.2445 and (ERR1022399.contigs.RAST.CDS.1693 or ERR1022399.contigs.RAST.CDS.2454) | -
PIt7ir | 3 Sodium [extracellular space] + phosphate [extracellular space] → 3 Sodium [cytosol] + phosphate [cytosol] | several | - | ERR1022399.contigs.RAST.CDS.1325 or ERR1022399.contigs.RAST.CDS.1694 | -
PNTOabc: Pantothenate transport via ECF transporter | ATP [cytosol] + H2O [cytosol] + (R)-Pantothenate [extracellular space] → ADP [cytosol] + H+ [cytosol] + phosphate [cytosol] + (R)-Pantothenate [cytosol] | several | - | - | -
PROt4r: proline transporter | Sodium [extracellular space] + L-proline [extracellular space] ⇌ Sodium [cytosol] + L-proline [cytosol] | several | - | ERR1022399.contigs.RAST.CDS.1112 | -
PTRCabc: Putrescine-ABC transport | ATP [cytosol] + H2O [cytosol] + Putrescine [extracellular space] → ADP [cytosol] + H+ [cytosol] + phosphate [cytosol] + Putrescine [cytosol] | several | 3.6.3.31 | unknown gene and ERR1022399.contigs.RAST.CDS.1887 and ERR1022399.contigs.RAST.CDS.1888 and unknown gene and ERR1022399.contigs.RAST.CDS.1889 and unknown genes | -
PYDXabc: Pyridoxal transport via ECF transporter | ATP [cytosol] + H2O [cytosol] + Pyridoxal [extracellular space] → ADP [cytosol] + H+ [cytosol] + phosphate [cytosol] + Pyridoxal [cytosol] | several | - | - | -
RAFFabc: raffinose transport via ABC system (import) | ATP [cytosol] + H2O [cytosol] + Raffinose [extracellular space] → ADP [cytosol] + H+ [cytosol] + phosphate [cytosol] + Raffinose [cytosol] | several | - | - | -
RIBFLVt2r: riboflavin transport in via proton symport reversible | H+ [extracellular space] + Riboflavin [extracellular space] ⇌ H+ [cytosol] + Riboflavin [cytosol] | several | - | ERR1022399.contigs.RAST.CDS.749 | -
SALCpts: salicin transport via PEP:Pyr PTS | Phosphoenolpyruvate [cytosol] + Salicin [extracellular space] → Pyruvate [cytosol] + Salicin 6-phosphate [cytosol] | several | - | unknown genes and ERR1022399.contigs.RAST.CDS.1106 | -
SBTpts: D sorbitol transport via PEPPyr PTS | Phosphoenolpyruvate [cytosol] + D-glucitol [extracellular space] → Pyruvate [cytosol] + D-Sorbitol 6-phosphate [cytosol] | several | - | unknown genes and ERR1022399.contigs.RAST.CDS.1106 | -
SERt2r: L-serine reversible transport via proton symport | H+ [extracellular space] + L-serine [extracellular space] ⇌ H+ [cytosol] + L-serine [cytosol] | several | - | - | -
SPMDabc: spermidine transport via ABC system | ATP [cytosol] + H2O [cytosol] + Spermidine [extracellular space] → ADP [cytosol] + H+ [cytosol] + phosphate [cytosol] + Spermidine [cytosol] | several | 3.6.3.31 | unknown genes and ERR1022399.contigs.RAST.CDS.1889 and ERR1022399.contigs.RAST.CDS.1888 and unknown gene and ERR1022399.contigs.RAST.CDS.1887 and unknown gene | -
STYSabc: stachyose transport via ABC system (import) | ATP [cytosol] + H2O [cytosol] + Stachyose [extracellular space] → ADP [cytosol] + H+ [cytosol] + phosphate [cytosol] + Stachyose [cytosol] | several | - | - | -
SUCCt2r: succinate transport via proton symport | H+ [extracellular space] + Succinate [extracellular space] ⇌ H+ [cytosol] + Succinate [cytosol] | several | - | - | -
SUCpts: sucrose transport via PEP:Pyr PTS | Phosphoenolpyruvate [cytosol] + Sucrose [extracellular space] → Pyruvate [cytosol] + Sucrose 6-phosphate [cytosol] | several | 2.7.1.69 | ERR1022399.contigs.RAST.CDS.1106 and unknown genes | -
SULabc: sulfate transport via ABC system | ATP [cytosol] + H2O [cytosol] + sulfate [extracellular space] → ADP [cytosol] + H+ [cytosol] + phosphate [cytosol] + sulfate [cytosol] | several | 3.6.3.25 | unknown gene and ERR1022399.contigs.RAST.CDS.194 and ERR1022399.contigs.RAST.CDS.195 and ERR1022399.contigs.RAST.CDS.193 | -
THMt3: Thiamine Transport in via Proton Antiport | H+ [cytosol] + Thiamin [extracellular space] ⇌ H+ [extracellular space] + Thiamin [cytosol] | several | - | - | -
THRt2r: L-threonine reversible transport via proton symport | H+ [extracellular space] + L-threonine [extracellular space] ⇌ H+ [cytosol] + L-threonine [cytosol] | several | - | - | -
TREpts: trehalose transport via PEP:Pyr PTS | Phosphoenolpyruvate [cytosol] + Trehalose [extracellular space] → Pyruvate [cytosol] + alpha,alpha-Trehalose 6-phosphate [cytosol] | several | 2.7.1.69 | unknown gene and ERR1022399.contigs.RAST.CDS.1106 and unknown genes | -
TRPt2r: L-tryptophan reversible transport via proton symport | H+ [extracellular space] + L-tryptophan [extracellular space] ⇌ H+ [cytosol] + L-tryptophan [cytosol] | several | - | - | -
TSULabc: thiosulfate transport via ABC system | ATP [cytosol] + H2O [cytosol] + thiosulfate(2-) [extracellular space] → ADP [cytosol] + H+ [cytosol] + phosphate [cytosol] + thiosulfate(2-) [cytosol] | several | 3.6.3.25 | ERR1022399.contigs.RAST.CDS.193 | -
TTDCAt2: Tetradecanoate transport via proton symport | H+ [extracellular space] + tetradecanoate (n-C14:0) [extracellular space] → H+ [cytosol] + tetradecanoate (n-C14:0) [cytosol] | several | - | - | -
TYRt2r: L-tyrosine reversible transport via proton symport | H+ [extracellular space] + L-tyrosine [extracellular space] ⇌ H+ [cytosol] + L-tyrosine [cytosol] | several | - | - | -
URAt2r: uracil transport in via proton symport reversible | H+ [extracellular space] + uracil [extracellular space] ⇌ H+ [cytosol] + uracil [cytosol] | several | - | ERR1022399.contigs.RAST.CDS.2671 | -
VALt2r: L-valine reversible transport via proton symport | H+ [extracellular space] + L-valine [extracellular space] ⇌ H+ [cytosol] + L-valine [cytosol] | several | - | - | -
XANt2: xanthine transport in via proton symport | H+ [extracellular space] + Xanthine [extracellular space] → H+ [cytosol] + Xanthine [cytosol] | several | - | - | -
XYLOTTRabc: Xylotetraose transport via ABC system | ATP [cytosol] + H2O [cytosol] + Xylooligosaccharide, xylotetraose [extracellular space] → ADP [cytosol] + H+ [cytosol] + phosphate [cytosol] + Xylooligosaccharide, xylotetraose [cytosol] | several | - | - | -
XYLt: D-Xylose Reversible Transport | aldehydo-D-xylose [extracellular space] ⇌ aldehydo-D-xylose [cytosol] | several | - | ERR1022399.contigs.RAST.CDS.424 | -
ZNabc: zinc transport via ABC system | ATP [cytosol] + H2O [cytosol] + Zinc [extracellular space] → ADP [cytosol] + H+ [cytosol] + phosphate [cytosol] + Zinc [cytosol] | several | 3.6.3.5 | unknown genes and ERR1022399.contigs.RAST.CDS.825 | -
r1144: Major Facilitator (Mfs) Tcdb:2.A.18.6.3 | L-glutamate [extracellular space] + Sodium [extracellular space] → L-glutamate [cytosol] + Sodium [cytosol] | several | - | ERR1022399.contigs.RAST.CDS.2696 | -
r1667: Y+Lat2 Utilized Transport | L-arginine [extracellular space] + Ornithine [cytosol] ⇌ L-arginine [cytosol] + Ornithine [extracellular space] | several | - | ERR1022399.contigs.RAST.CDS.1204 | -
r2137: Major Facilitator(MFS) TCDB:2.A.1.14.6 | Chloride [extracellular space] ⇌ Chloride [cytosol] | several | - | - | -
Cuabc: Copper transport via ABC system | ATP [cytosol] + Cu2+ [extracellular space] + H2O [cytosol] → ADP [cytosol] + Cu2+ [cytosol] + H+ [cytosol] + phosphate [cytosol] | several | 3.6.3.4 | ERR1022399.contigs.RAST.CDS.65 or ERR1022399.contigs.RAST.CDS.122 or ERR1022399.contigs.RAST.CDS.1861 or ERR1022399.contigs.RAST.CDS.1081 | -
Cut1: Copper export via ATPase | ATP [cytosol] + Cu2+ [cytosol] + H2O [cytosol] → ADP [cytosol] + Cu2+ [extracellular space] + H+ [cytosol] + phosphate [cytosol] | several | 3.6.3, 3.6.3.4 | ERR1022399.contigs.RAST.CDS.122 or ERR1022399.contigs.RAST.CDS.1861 or ERR1022399.contigs.RAST.CDS.65 or ERR1022399.contigs.RAST.CDS.1081 | -
Kt1r: potassium transport via uniport reversible (facilitated diffusion) | potassium [extracellular space] ⇌ potassium [cytosol] | several | - | - | -
Kt3: potassium proton antiporter irreversible | H+ [extracellular space] + potassium [cytosol] → H+ [cytosol] + potassium [extracellular space] | several | - | (ERR1022399.contigs.RAST.CDS.1207 or ERR1022399.contigs.RAST.CDS.2155) or (ERR1022399.contigs.RAST.CDS.1208 or ERR1022399.contigs.RAST.CDS.2154) | -
MG2abc: magnesium transport via ABC system | ATP [cytosol] + H2O [cytosol] + magnesium [extracellular space] → ADP [cytosol] + H+ [cytosol] + magnesium [cytosol] + phosphate [cytosol] | several | 3.6.3.2 | - | -
MGt5: magnesium transport in/out via permease (no H+) | magnesium [cytosol] ⇌ magnesium [extracellular space] | several | - | ERR1022399.contigs.RAST.CDS.1698 | -
RIBABCte: D-ribose transport out via ABC system | ATP [cytosol] + H2O [cytosol] + D-ribose [cytosol] → ADP [cytosol] + H+ [cytosol] + phosphate [cytosol] + D-ribose [extracellular space] | several | - | unknown gene and ERR1022399.contigs.RAST.CDS.163 and ERR1022399.contigs.RAST.CDS.162 and unknown gene | -
RIBabc: D-ribose transport via ABC system | ATP [cytosol] + H2O [cytosol] + D-ribose [extracellular space] → ADP [cytosol] + H+ [cytosol] + phosphate [cytosol] + D-ribose [cytosol] | several | 3.6.3.17 | ERR1022399.contigs.RAST.CDS.163 and ERR1022399.contigs.RAST.CDS.162 and unknown genes | -